Pseudomonas_E_qingdaonensis_S29_bc29_testmultiplegenomes (TheMEMOLab/SalmonMicrobialGenomeAtlas_SMGA): ROS detoxification
Organism: an organism or community that the file does not name
3 reactions and 7 genes.

1. Superoxide Dismutase (SPODM), EC 1.15.1.1
   2 H+ + 2 superoxide -> Hydrogen peroxide + O2  (cytosol)
   Genes: Pseudomonas_E_qingdaonensis_S29_bc29__testmultiplegenomes.RAST.CDS.3534 or Pseudomonas_E_qingdaonensis_S29_bc29__testmultiplegenomes.RAST.CDS.6098

2. hydrogen peroxide reductase (thioredoxin) (THIORDXi), EC 1.11.1.15, 1.11.1.16
   Hydrogen peroxide + Reduced thioredoxin -> 2 H2O + Oxidized thioredoxin  (cytosol)
   Genes: Pseudomonas_E_qingdaonensis_S29_bc29__testmultiplegenomes.RAST.CDS.3086

3. Hydrogen-Peroxide:Hydrogen-Peroxide Oxidoreductase Ec:1.11.1.6 (r0010)
   2 Hydrogen peroxide -> 2 H2O + O2  (cytosol)
   Genes: Pseudomonas_E_qingdaonensis_S29_bc29__testmultiplegenomes.RAST.CDS.2284 or (Pseudomonas_E_qingdaonensis_S29_bc29__testmultiplegenomes.RAST.CDS.5548 or Pseudomonas_E_qingdaonensis_S29_bc29__testmultiplegenomes.RAST.CDS.5547) or Pseudomonas_E_qingdaonensis_S29_bc29__testmultiplegenomes.RAST.CDS.4673